Drug metabolism - other enzymes in Mycobacterium colombiense CECT 3035
Subsystem of 1041522.3 (emmamglass/ProbioticsAndWomensHealth), a genome-scale metabolic model of Mycobacterium colombiense CECT 3035. It holds 10 reactions and 14 genes.
The model file names no subsystems; reactions are grouped by the subsystem or pathway that their identifiers have in BiGG, VMH, KEGG or MetaCyc, so a group may be only a fragment of its pathway.
The model names genes by KEGG entries, such as dau:Daud_2046. These are probably homologs, not this organism's own genes.

- 5'-Deoxy-5-fluorocytidine + H2O + H+ <-> Doxifluridine + NH3 in the cytosol. 5'-deoxy-5-fluorocytidine aminohydrolase (EC 3.5.4.5), encoded by dau:Daud_2046 or mlp:MLM_3454.
- 6-Methylmercaptopurine + PRPP <-> 6-Methylthioinosine-5'-monophosphate + PPi + H+ in the cytosol. 6-Methylthiopurine 5'-Monophosphate Ribonucleotide:Diphosphate Phospho-D-Ribosyltransferase (EC 2.4.2.8), encoded by mpa:MAP_0439 or mxe:MYXE_04530.
- Mercaptopurine + PRPP <-> 6-Thioinosine 5'-monophosphate + PPi + H+ in the cytosol. 6-Thioinosine 5'-Monophosphate:Diphosphate Phospho-D-Ribosyltransferase (EC 2.4.2.8), encoded by mpa:MAP_0439 or mxe:MYXE_04530.
- 6-Thioinosine 5'-monophosphate + H2O + NAD <-> 6-Thioxanthine 5'-monophosphate + NADH + H+ in the cytosol. 6-thioinosine 5'-monophosphate:NAD+ oxidoreductase (EC 1.1.1.205), encoded by mfv:Mfer_0194 or ndp:E2C04_13630 or mpa:MAP_4278 or mik:FOE78_06525 or mav:MAV_2872 or cag:Cagg_3391 or mmal:CKJ54_20215.
- H2O + ATP + L-Glutamine + 6-Thioxanthine 5'-monophosphate <-> 6-Thioguanosine monophosphate + PPi + AMP + L-Glutamate + 3 H+ in the cytosol. 6-Thioxanthine 5'-Monophosphate:L-Glutamine Amido-Ligase (Amp-Forming) (EC 6.3.5.2), encoded by mmm:W7S_21125.
- Thioguanine + PRPP <-> PPi + H+ + 6-Thioguanosine monophosphate in the cytosol. 6-Thioguanosine Monophosphate:Diphosphate Phospho-D-Ribosyltransferase (EC 2.4.2.8), encoded by mpa:MAP_0439 or mxe:MYXE_04530.
- 5-FU + 5-Deoxyribose-1-phosphate -> Phosphate + Doxifluridine in the cytosol. 5'-deoxy-5-fluorouridine:phosphate deoxy-alpha-D-ribosyltransferase (EC 2.4.2.4), encoded by mit:OCO_41610.
- deoxyribose-1-phosphate + 5-FU -> Floxuridine + Phosphate in the cytosol. 5-fluorodeoxyuridine:phosphate deoxy-alpha-D-ribosyltransferase (EC 2.4.2.4), encoded by mit:OCO_41610.
- Acetylhydrazine + Acetyl-CoA -> Diacetylhydrazine + CoA in the cytosol. acetyl-CoA:acetylhydrazine N-acetyltransferase (EC 2.3.1.5), encoded by mit:OCO_05040.
- Isoniazid + Acetyl-CoA -> N-Acetylisoniazid + CoA in the cytosol. acetyl-CoA: isoniazid N-acetyltransferase (EC 2.3.1.5), encoded by mit:OCO_05040.